CoA synthesis in Enterococcus mundtii ATCC 882
Subsystem of AGORA2 Enterococcus mundtii ATCC 882, a genome-scale metabolic model of Enterococcus mundtii ATCC 882, version 2.01. It holds 8 reactions and 7 genes.

reaction | equation | compartment | EC | gene rule | PMID
ACPS1: acyl-carrier protein synthase | apoprotein + CoA -> acyl carrier protein + H+ + adenosine 3,5-bismonophosphate(4-) | cytosol | 2.7.8.7 | UAC_RS14015 | -
DPRr: 2 dehydropantoate 2 reductase | 2-Dehydropantoate + H+ + NADPH <-> NADP+ + (R)-Pantoate | cytosol | 1.1.1.169 | UAC_RS13465 | -
PNTK: Pantothenate Kinase | ATP + (R)-Pantothenate -> D-4-Phosphopantothenate + ADP + H+ | cytosol | 2.7.1.33 | UAC_RS03385 | -
PPNCL3: Phosphopantothenate-Cysteine Ligase | D-4-Phosphopantothenate + ATP + L-cysteine -> N-((R)-4-Phosphopantothenoyl)-L-cysteine + AMP + H+ + Diphosphate | cytosol | 6.3.2.-, 6.3.2.5 | UAC_RS04845 or UAC_RS04850 | -
PPCDC: Phosphopantothenoylcysteine Decarboxylase | N-((R)-4-Phosphopantothenoyl)-L-cysteine + H+ -> CO2 + Pantetheine 4-phosphate | cytosol | 4.1.1.36 | UAC_RS04845 and (UAC_RS04845 or UAC_RS04850) | -
PTPAT: Phosphopantetheine Adenylyltransferase (Ec 2.7.7.3) | ATP + H+ + Pantetheine 4-phosphate -> Dephospho-CoA + Diphosphate | cytosol | - | UAC_RS09145 | -
DPCOAK: Dephospho Coenzyme A Kinase | ATP + Dephospho-CoA -> ADP + CoA + H+ | cytosol | 2.7.1.24 | UAC_RS07485 | -
r0671: (R)-4-Phosphopantothenate:L-Cysteine Ligase Ec:6.3.2.5 | D-4-Phosphopantothenate + CTP + L-cysteine -> N-((R)-4-Phosphopantothenoyl)-L-cysteine + CMP + H+ + Diphosphate | cytosol | 6.3.2.5 | UAC_RS04845 or UAC_RS04850 | -

Genes: UAC_RS14015, UAC_RS07485, UAC_RS13465, UAC_RS03385, UAC_RS04845, UAC_RS04850, UAC_RS09145